SRR9219934.asm1 (Gibbons-Lab/2021_microbiome_course_data): Aromatic Acid Breakdown
Organism: an organism or community that the file does not name
4 reactions and 8 genes.
The model file names no subsystems; reactions are grouped by the subsystem or pathway that their identifiers have in BiGG, VMH, KEGG or MetaCyc, so a group may be only a fragment of its pathway.

- 3 Hydroxyphenylacetic acid C8H8O3 [periplasm] + H+ [periplasm] → 3 Hydroxyphenylacetic acid C8H8O3 [cytosol] + H+ [cytosol]. HPA permease, encoded by k141_40_256.
- 3 Hydroxyphenylacetic acid C8H8O3 + H+ + NADH + O2 → 3-4-Dihydroxyphenylacetate + H2O + NAD+ in the cytosol. HPA monooxygenase (EC 1.14.13.3, 1.14.14.9), encoded by k141_40_258 and k141_40_259.
- 5-Carboxy-2-oxohept-3-enedioate + H+ → 2-Hydroxyhepta-2-4-dienedioate + CO2 in the cytosol. OPET decarboxylase, encoded by k141_40_250.
- Phenylacetic acid [extracellular space] ⇌ Phenylacetic acid [periplasm]. Phenylacetic acid transport via outer membrane porin, encoded by k141_138_69 or k141_176_131 or k141_194_36 or k141_23_85.

Genes: k141_40_256, k141_40_258, k141_40_259, k141_40_250, k141_138_69, k141_176_131, k141_194_36, k141_23_85